AGORA2 Salmonella enterica subsp enterica serovar Newport str Shandong 3: Fructose and mannose metabolism
Organism: Salmonella enterica subsp enterica serovar Newport str Shandong 3
29 reactions and 59 genes.

1. alpha-D-mannosyl-3-phosphoglycerate phosphohydrolase (AMPGPH)
   2-(alpha-D-Mannosyl)-3-phosphoglycerate + H2O <=> H+ + 2(alpha-D-Mannosyl)-D-glycerate + phosphate  (cytosol)
   Genes: WP_001670695.1

2. ATP:erythritol 4-phosphotransferase (ETLPT)
   ATP + Erythritol <=> ADP + D-Erythritol 4-phosphate  (cytosol)
   Genes: WP_000136809.1 or G207_RS43365

3. Fructose-2, 6-Bisphosphate 2-Phosphatase (FBP26), EC 3.1.3.46
   beta-D-fructofuranose 2,6-bisphosphate(4-) + H2O => D-Fructose 6-phosphate + phosphate  (cytosol)
   Genes: G207_RS35885 or G207_RS40695 or G207_RS43460

4. ADP:D-fructose-6-phosphate 1-phosphotransferase (ADP1P)
   ADP + D-Fructose 6-phosphate <=> AMP + D-Fructose 1,6-bisphosphate + H+  (cytosol)
   Genes: WP_000350272.1 or G207_RS36085 or WP_000844728.1 or G207_RS45485 or WP_001520529.1

5. mannitol-1-phosphate 5-dehydrogenase (M1PD), EC 1.1.1.17
   D-Mannitol 1-phosphate + NAD+ <=> D-Fructose 6-phosphate + H+ + NADH  (cytosol)
   Genes: (WP_000645391.1 or G207_RS36590) or (G207_RS36590 or WP_000645391.1)

6. Mannose-6-Phosphate Isomerase (MAN6PI), EC 5.3.1.8
   D-Mannose 6-phosphate <=> D-Fructose 6-phosphate  (cytosol)
   Genes: G207_RS42270 or G207_RS43290 or G207_RS27040 or G207_RS42385 or WP_001170618.1

7. sorbitol-6-phosphate dehydrogenase (SBTPD), EC 1.1.1.140
   NAD+ + D-Sorbitol 6-phosphate <=> D-Fructose 6-phosphate + H+ + NADH  (cytosol)
   Genes: G207_RS31195 or G207_RS31195

8. L-fucose isomerase (FCI), EC 5.3.1.25
   L-fucose <=> L-fuculose  (cytosol)
   Genes: WP_000724126.1 or G207_RS31925

9. L-fuculokinase (FCLK), EC 2.7.1.51
   ATP + L-fuculose => ADP + L-Fuculose 1-phosphate + H+  (cytosol)
   Genes: WP_001670246.1 or G207_RS31930

10. L-fuculose 1-phosphate aldolase (FCLPA), EC 4.1.2.17
   L-Fuculose 1-phosphate <=> Dihydroxyacetone phosphate + (S)-lactaldehyde  (cytosol)
   Genes: G207_RS31915 or G207_RS33285

11. D-Fructose 1-Phosphate D-Glyceraldehyde-3-Phosphate-Lyase (FBA2), EC 4.1.2.13
   D-Fructose 1-phosphate <=> Dihydroxyacetone phosphate + D-Glyceraldehyde  (cytosol)
   Genes: G207_RS32385

12. Rhamnulose-1-phosphate aldolase (RMPA), EC 4.1.2.19
   L-Rhamnulose 1-phosphate <=> Dihydroxyacetone phosphate + (S)-lactaldehyde  (cytosol)
   Genes: G207_RS43165 or WP_001179685.1

13. Triokinase (TRIOK), EC 2.7.1.28
   ATP + D-Glyceraldehyde => ADP + Glyceraldehyde 3-phosphate + H+  (cytosol)
   Genes: G207_RS40845 or WP_000706477.1 or G207_RS31845 or G207_RS38910 or WP_000706367.1 or WP_000706331.1

14. Fucokinase (FK), EC 2.7.1.52
   ATP + L-fucose => ADP + L-Fucose 1-phosphate + H+  (cytosol)
   Genes: G207_RS43735 or WP_000091249.1

15. mannose-1-phosphate guanylyltransferase (MAN1PT), EC 2.7.7.13
   GTP + H+ + D-Mannose 1-phosphate => GDP-alpha-D-mannose(2-) + Diphosphate  (cytosol)
   Genes: WP_000040079.1 or WP_000040079.1

16. GDP-D-Mannose Dehydratase (GMAND), EC 4.2.1.47
   GDP-alpha-D-mannose(2-) => GDP-4-dehydro-6-deoxy-alpha-D-mannose(2-) + H2O  (cytosol)
   Genes: WP_000048160.1 or G207_RS42250

17. GDP-L-Fucose Synthase (GFUCS), EC 1.1.1.271
   GDP-4-dehydro-6-deoxy-alpha-D-mannose(2-) + H+ + NADPH => GDP-L-fucose(2-) + NADP+  (cytosol)
   Genes: G207_RS42255

18. Mannose-1-Phosphate Guanylyltransferase (GDP) (MAN1PT2), EC 2.7.7.22
   GDP + H+ + D-Mannose 1-phosphate => GDP-alpha-D-mannose(2-) + phosphate  (cytosol)
   Genes: (G207_RS42270 or G207_RS42385) or (G207_RS42385 or G207_RS42270)

19. Alpha-galactosidase (EC 3.2.1.22) (MANA4)
   H2O + mannotriose (beta-1,4) <=> D-Galactose + Melibiose  (cytosol)
   Genes: G207_RS34350

20. mannitol:NAD+ 1-oxidoreductase (MNLOR)
   D-Mannitol + NAD+ <=> H+ + D-Mannose + NADH  (cytosol)
   Genes: WP_000965537.1

21. Hexokinase (D-Mannose:ATP) (HEX4), EC 2.7.1.1, 2.7.1.7
   ATP + D-Mannose => ADP + H+ + D-Mannose 6-phosphate  (cytosol)

22. Phosphomannomutase (PMANM), EC 5.4.2.8
   D-Mannose 1-phosphate <=> D-Mannose 6-phosphate  (cytosol)
   Genes: WP_000790546.1 or G207_RS42275 or G207_RS42390

23. L-rhamnose isomerase (RMI), EC 5.3.1.14
   L-Rhamnose <=> L-Rhamnulose  (cytosol)
   Genes: (G207_RS43170 or WP_000211480.1) or (WP_000211480.1 or G207_RS43170)

24. rhamnulokinase (RMK), EC 2.7.1.5
   ATP + L-Rhamnulose => ADP + H+ + L-Rhamnulose 1-phosphate  (cytosol)
   Genes: G207_RS43175 or WP_000143970.1

25. D-Sorbitol Dehydrogenase (D-Fructose Producing) (SBTD_D2), EC 1.1.1.14, 1.1.1.15
   NAD+ + D-glucitol => D-Fructose + H+ + NADH  (cytosol)

26. Hexokinase (D-Fructose:ATP) (HEX7), EC 2.7.1.1, 2.7.1.4
   ATP + D-Fructose => ADP + D-Fructose 6-phosphate + H+  (cytosol)
   Genes: WP_001219276.1 or G207_RS43270

27. Ketohexokinase (KHK), EC 2.7.1.3
   ATP + D-Fructose => ADP + D-Fructose 1-phosphate + H+  (cytosol)
   Genes: G207_RS46450

28. xylose isomerase (XYLI2), EC 5.3.1.5
   D-glucose <=> D-Fructose  (cytosol)
   Genes: (WP_001149561.1 or G207_RS36715) or (WP_000790025.1 or G207_RS33965)

29. salicylaldehyde:NAD+ oxidoreductase (SCALDOR)
   H2O + NAD+ + Salicylaldehyde <=> 2 H+ + NADH + Salicylic acid, o-Hydroxybenzoic acid  (cytosol)
   Genes: WP_000799940.1 or WP_001289141.1 or G207_RS37305